Reactions with no subsystem in Mycoplasmoides genitalium G37
Subsystem of Whole Cell 2015 - Metabolism (dagwa/wholecell-metabolism), a genome-scale metabolic model of Mycoplasmoides genitalium G37. It holds 221 reactions and 66 genes.

- AMP + ATP ⇌ 2 ADP in the cytosol. adenylate kinase (ATP), encoded by MG_171.
- AMP + GTP ⇌ ADP + GDP in the cytosol. adentylate kinase (GTP), encoded by MG_171.
- S-Adenosyl-L-homocysteine + H2O ⇌ adenosine + L-homocysteine in the cytosol. adenosylhomocysteinase, no gene assigned.
- adenine + alpha-D-Ribose 1-phosphate ⇌ adenosine + 2 hydrogen ion + phosphate in the cytosol. purine-nucleoside phosphorylase (Adenosine), encoded by MG_049.
- AMP + H2O ⇌ adenosine + phosphate in the cytosol. 5'-nucleotidase (AMP), no gene assigned.
- ATP + CO2 + ammonia ⇌ ADP + carbamoyl phosphate + hydrogen ion in the cytosol. Carbamate kinase, no gene assigned.
- ATP + deoxyadenosine ⇌ ADP + dAMP + hydrogen ion in the cytosol. deoxyadenylate kinase (dA:ATP), encoded by MG_171.
- ATP + dAMP ⇌ ADP + dADP in the cytosol. deoxyadenylate kinase (dADP), encoded by MG_171.
- dATP + GMP ⇌ dADP + GDP in the cytosol. guanylate kinase (GMP:dATP), encoded by MG_107.
- dATP + dGMP ⇌ dADP + dGDP in the cytosol. deoxyguanylate kinase (dGMP:dATP), encoded by MG_107.
- 2 ADP + oxygen + ribonucleoside-diphosphate reductase ⇌ 2 dADP + 2 H2O + oxidized ribonucleoside-diphosphate reductase in the cytosol. ribonucleoside-diphosphate reductase (ADP), encoded by MG_229 and MG_231.
- dATP + D-Fructose 6-phosphate ⇌ dADP + D-Fructose 1,6-bisphosphate + hydrogen ion in the cytosol. phosphofructokinase, encoded by MG_215.
- dADP + 3-Phospho-D-glyceroyl phosphate ⇌ dATP + 3-Phospho-D-glycerate in the cytosol. phosphoglycerate kinase, encoded by MG_300.
- dADP + hydrogen ion + phosphoenolpyruvate ⇌ dATP + pyruvate in the cytosol. pyruvate kinase, encoded by MG_216.
- 3581.17 Acetyl-CoA [cytosol] + 786393 L-alanine [cytosol] + 24096.8 S-Adenosyl-L-methionine [cytosol] + 434232 L-Arginine [cytosol] + 902295 L-Asparagine [cytosol] + 609109 L-Aspartate [cytosol] + 6.29701e+07 ATP [cytosol] + 10895.5 calcium ion [cytosol] + 10895.5 chloride ion [cytosol] + 7263.68 cobalt ion [cytosol] + 2148.71 CoA [cytosol] + 177248 CTP [cytosol] + 7263.68 cupric ion [cytosol] + 144714 L-Cysteine [cytosol] + 426207 dATP [cytosol] + 197716 dCTP [cytosol] + 197716 dGTP [cytosol] + 426207 dTTP [cytosol] + 2864.95 flavin adenine dinucleotide, oxidized [cytosol] + 16597.4 ferrous iron [cytosol] + 16343.3 ferric iron [cytosol] + 2864.95 10-formyl-tetrahydrofolate [cytosol] + 3876.9 5-formyltetrahydrofolate [cytosol] + 572645 L-glutamine [cytosol] + 754519 L-Glutamate [cytosol] + 689077 glycine [cytosol] + 191570 GTP [cytosol] + 3.56688e+08 H2O [cytosol] + 210823 L-Histidine [cytosol] + 1.0684e+06 L-Isoleucine [cytosol] + 409024 potassium ion [cytosol] + 1.30399e+06 L-Leucine [cytosol] + 1043.94 lipoyl-AMP [cytosol] + 1.24951e+06 L-Lysine [cytosol] + 219511 L-Methionine [cytosol] + 2864.95 5,10-Methylenetetrahydrofolate [cytosol] + 24085.8 magnesium ion [cytosol] + 8331.44 manganese ion [cytosol] + 7263.68 molybdenum ion [cytosol] + 2864.95 5-Methyltetrahydrofolate [cytosol] + 9329.02 sodium ion [cytosol] + 23307.8 nicotinamide adenine dinucleotide, oxidized [cytosol] + 572.988 nicotinamide adenine dinucleotide, reduced [cytosol] + 1432.47 nicotinamide adenine dinucleotide phosphate, oxidized [cytosol] + 4297.41 nicotinamide adenine dinucleotide phosphate, reduced [cytosol] + 27238.9 ammonium [cytosol] + 1797.76 nickel [cytosol] + 721090 L-phenylalanine [cytosol] + 2864.95 Pyridoxal 5'-phosphate [cytosol] + 2078.07 Guanosine 3',5'-bis(diphosphate) [cytosol] + 383448 L-Proline [cytosol] + 260550 putrescine [cytosol] + 2864.95 riboflavin, oxidized [cytosol] + 755491 L-Serine [cytosol] + 9079.61 sulphate [cytosol] + 52816.3 spermidine [cytosol] + 714087 L-Threonine [cytosol] + 2864.95 thiamine diphosphate [cytosol] + 107128 L-tryptophan [cytosol] + 402047 L-tyrosine [cytosol] + 19460.4 UDP-D-galacto-1,4-furanose [cytosol] + 247979 UTP [cytosol] + 860359 L-Valine [cytosol] + 10056 zinc ion [cytosol] + 6414.73 cardiolipin (tetrahexadecanoyl, n-C16:0) [membrane] + 4952.46 cardiolipin (tetrahexadec-9-enoyl, n-C16:1) [membrane] + 3324.2 cardiolipin (tetraoctadec-11-enoyl, n-C18:1) [membrane] + 5098.88 Diacylglycerol (n-16:0) [membrane] + 3927.07 Diacylglycerol (n-16:1) [membrane] + 2598.01 Diacylglycerol (n-18:1) [membrane] + 582.63 Phosphatidylglycerol (dihexadecanoyl, n-C16:0) [membrane] + 43361.9 Phosphatidylglycerophosphate (dihexadecanoyl, n-C16:0) [membrane] + 33446.4 Phosphatidylglycerophosphate (dihexadec-9-enoyl, n-C16:1) [membrane] + 22722.8 Phosphatidylglycerophosphate (dioctadec-11-enoyl, n-C18:1) [membrane] + 69542.1 cholesterol [membrane] ⇌ 6.27501e+07 ADP [cytosol] + 6.27503e+07 hydrogen ion [cytosol] + 6.27501e+07 phosphate [cytosol] + Biomass: total [none]. biomassProduction, no gene assigned.
- ATP + deoxycytidine ⇌ ADP + dCMP + hydrogen ion in the cytosol. 5'-nucleotidase (dCMP), no gene assigned.
- ATP + dCMP ⇌ ADP + dCDP in the cytosol. cytidylate kinase (dCMP), encoded by MG_330.
- dCMP + dCTP ⇌ 2 dCDP in the cytosol. dCMP kinase, no gene assigned.
- 2 CDP + oxygen + ribonucleoside-diphosphate reductase ⇌ 2 dCDP + 2 H2O + oxidized ribonucleoside-diphosphate reductase in the cytosol. ribonucleoside-diphosphate reductase (CDP), encoded by MG_229 and MG_231.
- dCDP + hydrogen ion + phosphoenolpyruvate ⇌ dCTP + pyruvate in the cytosol. pyruvate kinase, encoded by MG_216.
- CoA + nicotinamide adenine dinucleotide, oxidized + pyruvate ⇌ Acetyl-CoA + CO2 + nicotinamide adenine dinucleotide, reduced in the cytosol. pyruvate dehydrogenase, encoded by MG_271 and MG_272 and MG_273 and MG_274.
- Acetyl-CoA + phosphate ⇌ Acetyl phosphate + CoA in the cytosol. phosphotransacetylase, encoded by MG_299.
- Acetyl phosphate + ADP ⇌ acetate + ATP in the cytosol. acetate kinase, encoded by MG_357.
- ATP + CO2 + H2O + pyruvate ⇌ ADP + 2 hydrogen ion + oxaloacetate + phosphate in the cytosol. oxaloacetate carboxylase, no gene assigned.
- hypoxanthine + alpha-D-Ribose 1-phosphate ⇌ 2 hydrogen ion + inosine + phosphate in the cytosol. purine-nucleoside phosphorylase (Inosine), encoded by MG_049.
- guanine + alpha-D-Ribose 1-phosphate ⇌ guanosine + 2 hydrogen ion + phosphate in the cytosol. purine-nucleoside phosphorylase (Guanosine), encoded by MG_049.
- GMP + H2O ⇌ guanosine + phosphate in the cytosol. 5'-nucleotidase (GMP), no gene assigned.
- ATP + deoxyguanosine ⇌ ADP + dGMP + hydrogen ion in the cytosol. deoxyguanylate kinase (dG:ATP), encoded by MG_107.
- ATP + dGMP ⇌ ADP + dGDP in the cytosol. deoxyguanylate kinase (dGMP:ATP), encoded by MG_107.
- 2 GDP + oxygen + ribonucleoside-diphosphate reductase ⇌ 2 dGDP + 2 H2O + oxidized ribonucleoside-diphosphate reductase in the cytosol. ribonucleoside-diphosphate reductase (GDP), encoded by MG_229 and MG_231.
- dGDP + 3-Phospho-D-glyceroyl phosphate ⇌ dGTP + 3-Phospho-D-glycerate in the cytosol. phosphoglycerate kinase, encoded by MG_300.
- dGDP + hydrogen ion + phosphoenolpyruvate ⇌ dGTP + pyruvate in the cytosol. pyruvate kinase, encoded by MG_216.
- ADP + hydrogen ion + phosphoenolpyruvate ⇌ ATP + pyruvate in the cytosol. pyruvate kinase, encoded by MG_216.
- CDP + hydrogen ion + phosphoenolpyruvate ⇌ CTP + pyruvate in the cytosol. pyruvate kinase, encoded by MG_216.
- dTDP + hydrogen ion + phosphoenolpyruvate ⇌ dTTP + pyruvate in the cytosol. pyruvate kinase, encoded by MG_216.
- GDP + hydrogen ion + phosphoenolpyruvate ⇌ GTP + pyruvate in the cytosol. pyruvate kinase, encoded by MG_216.
- hydrogen ion + IDP + phosphoenolpyruvate ⇌ ITP + pyruvate in the cytosol. pyruvate kinase, encoded by MG_216.
- AMP + ITP ⇌ ADP + IDP in the cytosol. adentylate kinase (ITP), encoded by MG_171.
- D-Fructose 6-phosphate + ITP ⇌ D-Fructose 1,6-bisphosphate + hydrogen ion + IDP in the cytosol. phosphofructokinase, encoded by MG_215.
- D-Fructose 1,6-bisphosphate ⇌ D-glyceraldehdye-3-phosphate + Dihydroxyacetone phosphate in the cytosol. fructose-bisphosphate aldolase, encoded by MG_023.
- 2-Deoxy-D-ribose 5-phosphate ⇌ acetaldehyde + D-glyceraldehdye-3-phosphate in the cytosol. deoxyribose-phosphate aldolase, encoded by MG_050.
- L-Threonine ⇌ acetaldehyde + glycine in the cytosol. Threonine aldolase, encoded by MG_394.
- H2O + Phosphonoacetaldehyde ⇌ acetaldehyde + 2 hydrogen ion + phosphate in the cytosol. Phosphonoacetaldehyde hydrolase, no gene assigned.
- dihydrofolate + hydrogen ion + nicotinamide adenine dinucleotide phosphate, reduced ⇌ nicotinamide adenine dinucleotide phosphate, oxidized + 5,6,7,8-Tetrahydrofolate in the cytosol. dihydrofolate reductase, encoded by MG_228.
- ATP + Formate + 5,6,7,8-Tetrahydrofolate ⇌ ADP + 10-formyl-tetrahydrofolate + phosphate in the cytosol. formate-tetrahydrofolate ligase, encoded by MG_013.
- H2O + 5,10-methyltetrahydrofolate ⇌ 10-formyl-tetrahydrofolate + hydrogen ion in the cytosol. methenyltetrahydrofolate cyclohydrolase, encoded by MG_013.
- ATP + 10-formyl-tetrahydrofolate + 3 hydrogen ion ⇌ ADP + 5,10-Methylenetetrahydrofolate + phosphate in the cytosol. methylenetetrahydrofolate cyclohydrase, encoded by MG_245.
- 5,10-Methylenetetrahydrofolate + nicotinamide adenine dinucleotide phosphate, oxidized ⇌ 2 hydrogen ion + 5,10-methyltetrahydrofolate + nicotinamide adenine dinucleotide phosphate, reduced in the cytosol. methylenetetrahydrofolate dehydrogenase (NADP), encoded by MG_013.
- N-Formyl-L-methionine + H2O ⇌ Formate + hydrogen ion + L-Methionine in the cytosol. formylmethionine hydrolysis, no gene assigned.
- flavin adenine dinucleotide, oxidized + hydrogen ion + nicotinamide adenine dinucleotide, reduced ⇌ flavin adenine dinucleotide, reduced + nicotinamide adenine dinucleotide, oxidized in the cytosol. FAD reductase, encoded by MG_342.
- flavin adenine dinucleotide, reduced + 2 ferric iron ⇌ flavin adenine dinucleotide, oxidized + 2 ferrous iron + 2 hydrogen ion in the cytosol. Fe(III) reduction, no gene assigned.
- flavin mononucleotide, oxidized + hydrogen ion + nicotinamide adenine dinucleotide, reduced ⇌ flavin mononucleotide, reduced + nicotinamide adenine dinucleotide, oxidized in the cytosol. FMN reductase, encoded by MG_342.
- flavin mononucleotide, oxidized + hydrogen ion + nicotinamide adenine dinucleotide phosphate, reduced ⇌ flavin mononucleotide, reduced + nicotinamide adenine dinucleotide phosphate, oxidized in the cytosol. FMN reductase, encoded by MG_342.
- 2 flavin mononucleotide, reduced + 2 thioredoxin + oxidized ribonucleoside-diphosphate reductase ⇌ 2 flavin mononucleotide, oxidized + 2 H2O + 2 oxidized thioredoxin + ribonucleoside-diphosphate reductase in the cytosol. ribonucleoside-diphosphate reductase maintenance, encoded by MG_230.
- ATP + riboflavin, oxidized ⇌ ADP + flavin mononucleotide, oxidized + hydrogen ion in the cytosol. riboflavin kinase, encoded by MG_145.
- ATP + flavin mononucleotide, oxidized + hydrogen ion ⇌ flavin adenine dinucleotide, oxidized + diphosphate in the cytosol. FMN adenylyltransferase, encoded by MG_145.
- ATP + D-Fructose 1-phosphate ⇌ ADP + D-Fructose 1,6-bisphosphate + hydrogen ion in the cytosol. fructose-1-phosphate kinase, encoded by MG_063.
- ATP + D-Fructose 6-phosphate ⇌ ADP + D-Fructose 1,6-bisphosphate + hydrogen ion in the cytosol. phosphofructokinase, encoded by MG_215.
- D-Fructose 6-phosphate + GTP ⇌ D-Fructose 1,6-bisphosphate + GDP + hydrogen ion in the cytosol. phosphofructokinase, encoded by MG_215.
- D-Fructose 6-phosphate + UTP ⇌ D-Fructose 1,6-bisphosphate + hydrogen ion + UDP in the cytosol. phosphofructokinase, encoded by MG_215.
- D-Glucose 1-phosphate + hydrogen ion + UTP ⇌ diphosphate + UDP-glucose in the cytosol. UTP-glucose-1-phosphate uridylyltransferase (irreversible), encoded by MG_453.
- UDP-galactose ⇌ UDP-glucose in the cytosol. UDPglucose 4-epimerase, encoded by MG_118.
- nicotinamide adenine dinucleotide, oxidized + phosphate + D-glyceraldehdye-3-phosphate ⇌ 3-Phospho-D-glyceroyl phosphate + hydrogen ion + nicotinamide adenine dinucleotide, reduced in the cytosol. glyceraldehyde-3-phosphate dehydrogenase, encoded by MG_301.
- ADP + 3-Phospho-D-glyceroyl phosphate ⇌ ATP + 3-Phospho-D-glycerate in the cytosol. phosphoglycerate kinase, encoded by MG_300.
- 3-Phospho-D-glycerate ⇌ D-Glycerate 2-phosphate in the cytosol. phosphoglycerate mutase, encoded by MG_430.
- D-Glycerate 2-phosphate ⇌ H2O + phosphoenolpyruvate in the cytosol. enolase, encoded by MG_407.
- CO2 + H2O + phosphoenolpyruvate ⇌ hydrogen ion + oxaloacetate + phosphate in the cytosol. phosphoenolpyruvate carboxylase, no gene assigned.
- L-glutamine + H2O ⇌ L-Glutamate + hydrogen ion + ammonia in the cytosol. glutamine hydrolysis, no gene assigned.
- L-glutamyl-L-glutamic acid + H2O ⇌ 2 L-Glutamate in the cytosol. Dipeptide import (Glu-Glu), no gene assigned.
- L-Glutamate + oxaloacetate ⇌ 2-Oxoglutarate + L-Aspartate in the cytosol. Aspartate aminotransferase, no gene assigned.
- L-aspartyl-L-aspartic Acid + H2O ⇌ 2 L-Aspartate in the cytosol. Dipeptide import (Asp-Asp), no gene assigned.
- 2 hydrogen ion + L-Serine + 5,6,7,8-Tetrahydrofolate ⇌ glycine + H2O + 5,10-Methylenetetrahydrofolate in the cytosol. glycine hydroxymethyltransferase, reversible, encoded by MG_394.
- L-glycyl-L-glycine + H2O ⇌ 2 glycine in the cytosol. Dipeptide import (Gly-Gly), no gene assigned.
- 5,10-Methylenetetrahydrofolate + nicotinamide adenine dinucleotide, reduced ⇌ 5-Methyltetrahydrofolate + nicotinamide adenine dinucleotide, oxidized in the cytosol. 5,10-methylenetetrahydrofolate reductase (NADH), encoded by MG_228.
- L-homocysteine + 5-Methyltetrahydrofolate ⇌ hydrogen ion + L-Methionine + 5,6,7,8-Tetrahydrofolate in the cytosol. methionine synthase, no gene assigned.
- flavin adenine dinucleotide, reduced + hydrogen ion + Dihydroxyacetone phosphate ⇌ flavin adenine dinucleotide, oxidized + Glycerol 3-phosphate in the cytosol. glycerol-3-phosphate dehydrogenase (NAD), encoded by MG_039.
- ATP + glycerol ⇌ ADP + Glycerol 3-phosphate in the cytosol. glycerol kinase, encoded by MG_038.
- Glycerol 3-phosphate + Palmitoyl-ACP (n-C16:0ACP) ⇌ 3 hydrogen ion + 1-hexadec-9-enoyl-sn-glycerol 3-phosphate + holo acyl carrier protein in the cytosol. glycerol-3-phosphate acyltransferase (C16:0), encoded by MG_368.
- ATP + hydrogen ion + lipoate ⇌ lipoyl-AMP + diphosphate in the cytosol. ATP:lipoate adenylyltransferase, encoded by MG_270.
- hydrogen ion + H2O + 5,10-methyltetrahydrofolate ⇌ 5-formyltetrahydrofolate in the cytosol. 5,10-methenyltetrahydrofolate hydrolysis, no gene assigned.
- ATP + hydrogen ion + nicotinate/nicotinic acid mononucleotide ⇌ nicotinic acid adenine dinucleotide + diphosphate in the cytosol. Nicotinate-mononucleotide adenylyltransferase, no gene assigned.
- ATP + nicotinic acid adenine dinucleotide + ammonia ⇌ AMP + 3 hydrogen ion + nicotinamide adenine dinucleotide, oxidized + diphosphate in the cytosol. NAD synthase (nh3), encoded by MG_383.
- ATP + hydrogen ion + nicotinamide mononucleotide ⇌ nicotinamide adenine dinucleotide, oxidized + diphosphate in the cytosol. Nicotinate-mononucleotide adenylyltransferase, no gene assigned.
- ATP + hydrogen ion + nicotinamide mononucleotide ⇌ nicotinamide adenine dinucleotide, oxidized + diphosphate in the cytosol. nicotinamide-nucleotide adenylyltransferase, encoded by MG_240.
- hydrogen ion + ammonia ⇌ ammonium in the cytosol. Ammonia equilibration reaction, no gene assigned.
- hydrogen ion + nicotinamide adenine dinucleotide, reduced + oxygen ⇌ hydrogen peroxide + nicotinamide adenine dinucleotide, oxidized in the cytosol. NADH dehydrogenase (EC 1.6.3.1, 1.6.3.3), encoded by MG_275.
- 2 hydrogen ion + phosphate + uridine ⇌ alpha-D-Ribose 1-phosphate + uracil in the cytosol. pyrimidine-nucleoside phosphorylase (uracil), no gene assigned.
- deoxyuridine + phosphate ⇌ 2-Deoxy-D-ribose 1-phosphate + uracil in the cytosol. purine-nucleoside phosphorylase (Deoxyuridine), encoded by MG_049.
- 2'-deoxyinosine + phosphate ⇌ 2-Deoxy-D-ribose 1-phosphate + hypoxanthine in the cytosol. purine-nucleoside phosphorylase (Deoxyinosine), encoded by MG_049.
- deoxyadenosine + phosphate ⇌ adenine + 2-Deoxy-D-ribose 1-phosphate in the cytosol. purine-nucleoside phosphorylase (Deoxyadenosine), encoded by MG_049.
- adenine + 5-Phospho-alpha-D-ribose 1-diphosphate ⇌ AMP + diphosphate in the cytosol. adenine phosphoribosyltransferase, encoded by MG_276.
- adenine + H2O ⇌ hypoxanthine + ammonia in the cytosol. adenine deaminase, no gene assigned.
- hypoxanthine + 5-Phospho-alpha-D-ribose 1-diphosphate ⇌ IMP + diphosphate in the cytosol. hypoxanthine phosphoribosyltransferase (Hypoxanthine), encoded by MG_458.
- H2O + IMP ⇌ inosine + phosphate in the cytosol. 5'-nucleotidase (IMP), no gene assigned.
- deoxyguanosine + phosphate ⇌ 2-Deoxy-D-ribose 1-phosphate + guanine in the cytosol. purine-nucleoside phosphorylase (Deoxyguanosine), encoded by MG_049.
- deoxyuridine + phosphate ⇌ 2-Deoxy-D-ribose 1-phosphate + uracil in the cytosol. deoxyuridine phosphorylase, encoded by MG_051.
- thymidine + phosphate ⇌ 2-Deoxy-D-ribose 1-phosphate + thymine in the cytosol. thymidine phosphorylase, encoded by MG_051.
- 5-Phospho-alpha-D-ribose 1-diphosphate + uracil ⇌ diphosphate + UMP in the cytosol. uracil phosphoribosyltransferase, encoded by MG_030.
- ATP + UMP ⇌ ADP + UDP in the cytosol. UMP kinase, encoded by MG_434.
- GTP + uridine ⇌ GDP + hydrogen ion + UMP in the cytosol. uridine kinase (GTP:Uridine), encoded by MG_382.
- 2-aminoethylphosphonate + H2O ⇌ 2 hydrogen ion + ammonia + Phosphonoacetaldehyde in the cytosol. 2-aminoethylphosphonate aminotransferase, no gene assigned.
- Glycerol 3-phosphate + hydrogen ion + cis-hexadec-9-enoyl-[acyl-carrier protein] (n-C16:1) ⇌ 1-hexadecanoyl-sn-glycerol 3-phosphate + holo acyl carrier protein in the cytosol. glycerol-3-phosphate acyltransferase (C16:1), encoded by MG_368.
- ATP + Hexadecanoate (n-C16:0) + holo acyl carrier protein ⇌ AMP + diphosphate + Palmitoyl-ACP (n-C16:0ACP) in the cytosol. acyl-[acyl-carrier-protein] synthetase  (n-C16:0), no gene assigned.
- ATP + Hexadecenoate (n-C16:1) + holo acyl carrier protein ⇌ AMP + diphosphate + cis-hexadec-9-enoyl-[acyl-carrier protein] (n-C16:1) in the cytosol. acyl-[acyl-carrier-protein] synthetase  (n-C16:1), no gene assigned.
- ATP + octadecenoate (n-C18:1) + holo acyl carrier protein ⇌ AMP + diphosphate + cis-octadec-11-enoyl-[acyl-carrier protein] (n-C18:1) in the cytosol. acyl-[acyl-carrier-protein] synthetase  (n-C18:1), no gene assigned.
- Glycerol 3-phosphate + cis-octadec-11-enoyl-[acyl-carrier protein] (n-C18:1) ⇌ hydrogen ion + 1-octadec-11-enoyl-sn-glycerol 3-phosphate + holo acyl carrier protein in the cytosol. glycerol-3-phosphate acyltransferase (C18:1), encoded by MG_368.
- ATP + 3 hydrogen ion + H2O + nicotinate + 5-Phospho-alpha-D-ribose 1-diphosphate ⇌ ADP + nicotinate/nicotinic acid mononucleotide + phosphate + diphosphate in the cytosol. nicotinic acid mononucleotide pyrophosphorylase, encoded by MG_037.
- H2O + diphosphate ⇌ hydrogen ion + 2 phosphate in the cytosol. inorganic diphosphatase, encoded by MG_351.
- ATP + alpha-D-Ribose 5-phosphate ⇌ AMP + hydrogen ion + 5-Phospho-alpha-D-ribose 1-diphosphate in the cytosol. phosphoribosylpyrophosphate synthetase, encoded by MG_058.
- hydrogen ion + phosphoenolpyruvate + UDP ⇌ pyruvate + UTP in the cytosol. pyruvate kinase, encoded by MG_216.
- ATP + GDP ⇌ AMP + hydrogen ion + Guanosine 3',5'-bis(diphosphate) in the cytosol. GDP diphosphokinase, encoded by MG_278.
- nicotinamide adenine dinucleotide phosphate, oxidized + sn-glycerol-1-phosphate ⇌ hydrogen ion + nicotinamide adenine dinucleotide phosphate, reduced + Dihydroxyacetone phosphate in the cytosol. sn-Glycerol-1-phosphate:NADP 2-oxidoreductase, no gene assigned.
- dAp-dAp + H2O ⇌ 2 dAMP + hydrogen ion in the cytosol. deoxyribonuclease (dAMP), encoded by MG_009.
- dCp-dCp + H2O ⇌ 2 dCMP + hydrogen ion in the cytosol. deoxyribonuclease (dCMP), encoded by MG_009.
- dCMP + H2O ⇌ deoxycytidine + phosphate in the cytosol. 5'-nucleotidase (dCMP), no gene assigned.
- deoxycytidine + H2O ⇌ deoxyuridine + ammonia in the cytosol. deoxycytidine deaminase, encoded by MG_052.
- ATP + deoxyuridine ⇌ ADP + dUMP + hydrogen ion in the cytosol. deoxyuridine kinase (ATP:Deoxyuridine), encoded by MG_034.
- dUMP + 5,10-Methylenetetrahydrofolate ⇌ dihydrofolate + dTMP + 2 hydrogen ion in the cytosol. thymidylate synthase, encoded by MG_227.
- dTp-dTp + H2O ⇌ 2 dTMP + hydrogen ion in the cytosol. deoxyribonuclease (dTMP), encoded by MG_009.
- ATP + thymidine ⇌ ADP + dTMP + hydrogen ion in the cytosol. thymidine kinase (ATP:thymidine), encoded by MG_034.
- ATP + dTMP ⇌ ADP + dTDP in the cytosol. thiamine kinase, encoded by MG_006.
- dTMP + H2O ⇌ thymidine + phosphate in the cytosol. 5'-nucleotidase (dTMP), no gene assigned.
- dGp-dGp + H2O ⇌ 2 dGMP + hydrogen ion in the cytosol. deoxyribonuclease (dGMP), encoded by MG_009.
- hydrogen ion + nicotinamide adenine dinucleotide phosphate, reduced + oxidized thioredoxin ⇌ nicotinamide adenine dinucleotide phosphate, oxidized + thioredoxin in the cytosol. thioredoxin reductase (NADPH), encoded by MG_102.
- 2 thioredoxin + oxidized thiol-dependent peroxidase ⇌ 2 oxidized thioredoxin + thiol-dependent peroxidase in the cytosol. peroxidase reductase, no gene assigned.
- 2 thioredoxin + oxidized osmotically inducible peroxidase ⇌ 2 oxidized thioredoxin + osmotically inducible peroxidase in the cytosol. peroxidase reductase, no gene assigned.
- 2 hydrogen peroxide + osmotically inducible peroxidase ⇌ 4 H2O + oxidized osmotically inducible peroxidase in the cytosol. peroxidase (hydrogen peroxide), no gene assigned.
- 2 hydrogen peroxide + thiol-dependent peroxidase ⇌ 4 H2O + oxidized thiol-dependent peroxidase in the cytosol. peroxidase (hydrogen peroxide), no gene assigned.
- cytidine + GTP ⇌ CMP + GDP + hydrogen ion in the cytosol. cytidine kinase (GTP), encoded by MG_382.
- dUMP + H2O ⇌ deoxyuridine + phosphate in the cytosol. 5'-nucleotidase (dUMP), no gene assigned.
- Dihydroxyacetone phosphate ⇌ D-glyceraldehdye-3-phosphate in the cytosol. triose-phosphate isomerase, encoded by MG_431.
- D-sedoheptulose-7-phosphate + D-glyceraldehdye-3-phosphate ⇌ D-Erythrose 4-phosphate + D-Fructose 6-phosphate in the cytosol. transaldolase, no gene assigned.
- D-Erythrose 4-phosphate + D-Xylulose 5-phosphate ⇌ D-Fructose 6-phosphate + D-glyceraldehdye-3-phosphate in the cytosol. transketolase, encoded by MG_066.
- D-Glucose 6-phosphate ⇌ D-Fructose 6-phosphate in the cytosol. glucose-6-phosphate isomerase, encoded by MG_111.
- alpha-D-Ribose 5-phosphate + D-Xylulose 5-phosphate ⇌ D-sedoheptulose-7-phosphate + D-glyceraldehdye-3-phosphate in the cytosol. transketolase, encoded by MG_066.
- guanine + 5-Phospho-alpha-D-ribose 1-diphosphate ⇌ GMP + diphosphate in the cytosol. guanine phosphoribosyltransferase, encoded by MG_458.
- ATP + GMP ⇌ ADP + GDP in the cytosol. guanylate kinase (GMP:ATP), encoded by MG_107.
- H2O + L-methionyl-L-methionine ⇌ 2 L-Methionine in the cytosol. Dipeptide import (Met-Met), no gene assigned.
- ATP + H2O + L-Methionine ⇌ S-Adenosyl-L-methionine + phosphate + diphosphate in the cytosol. methionine adenosyltransferase, encoded by MG_047.
- 3-Phospho-D-glyceroyl phosphate + GDP ⇌ 3-Phospho-D-glycerate + GTP in the cytosol. phosphoglycerate kinase, encoded by MG_300.
- 3-Phospho-D-glyceroyl phosphate + IDP ⇌ 3-Phospho-D-glycerate + ITP in the cytosol. phosphoglycerate kinase, encoded by MG_300.
- L-alanyl-L-alanine + H2O ⇌ 2 L-alanine in the cytosol. Dipeptide import (Ala-Ala), no gene assigned.
- L-arginyl-L-arginine + H2O ⇌ 2 L-Arginine in the cytosol. Dipeptide import (Arg-Arg), no gene assigned.
- L-asparaginyl-L-asparagine + H2O ⇌ 2 L-Asparagine in the cytosol. Dipeptide import (Asn-Asn), no gene assigned.
- L-cysteinyl-L-cysteine + H2O ⇌ 2 L-Cysteine in the cytosol. Dipeptide import (Cys-Cys), no gene assigned.
- L-glutaminyl-L-glutamine + H2O ⇌ 2 L-glutamine in the cytosol. Dipeptide import (Gln-Gln), no gene assigned.
- H2O + L-histidyl-L-histidine ⇌ 2 L-Histidine in the cytosol. Dipeptide import (His-His), no gene assigned.
- H2O + L-isoleucyl-L-isoleucine ⇌ 2 L-Isoleucine in the cytosol. Dipeptide import (Ile-Ile), no gene assigned.
- H2O + L-leucyl-L-leucine ⇌ 2 L-Leucine in the cytosol. Dipeptide import (Leu-Leu), no gene assigned.
- H2O + L-lysyl-L-lysine ⇌ 2 L-Lysine in the cytosol. Dipeptide import (Lys-Lys), no gene assigned.
- H2O + N(6)-(lipoyl)lysine ⇌ lipoate + L-Lysine in the cytosol. N(6)-lipoyl-lysine hydrolysis, no gene assigned.
- H2O + L-phenylalanyl-L-phenylalanine ⇌ 2 L-phenylalanine in the cytosol. Dipeptide import (Phe-Phe), no gene assigned.
- H2O + L-prolyl-L-proline ⇌ 2 L-Proline in the cytosol. Dipeptide import (Pro-Pro), no gene assigned.
- H2O + L-seryl-L-serine ⇌ 2 L-Serine in the cytosol. Dipeptide import (Ser-Ser), no gene assigned.
- H2O + phosphoserine ⇌ phosphate + L-Serine in the cytosol. phosphoserine phosphatase, no gene assigned.
- H2O + L-threonyl-L-threonine ⇌ 2 L-Threonine in the cytosol. Dipeptide import (Thr-Thr), no gene assigned.
- H2O + phosphothreonine ⇌ phosphate + L-Threonine in the cytosol. phosphothreonine phosphatase, no gene assigned.
- H2O + L-trytophanyl-L-trytophan ⇌ 2 L-tryptophan in the cytosol. Dipeptide import (Trp-Trp), no gene assigned.
- H2O + L-tyrosyl-L-tyrosine ⇌ 2 L-tyrosine in the cytosol. Dipeptide import (Tyr-Tyr), no gene assigned.
- H2O + Phosphotyrosine ⇌ phosphate + L-tyrosine in the cytosol. Phosphotyrosine phosphatase, no gene assigned.
- H2O + L-valyl-L-valine ⇌ 2 L-Valine in the cytosol. Dipeptide import (Val-Val), no gene assigned.
- cytidine + H2O ⇌ ammonia + uridine in the cytosol. cytidine deaminase, encoded by MG_052.
- ATP + CMP ⇌ ADP + CDP in the cytosol. cytidylate kinase (CMP), encoded by MG_330.
- UDP-galactose ⇌ UDP-D-galacto-1,4-furanose in the cytosol. FAD reductase, encoded by MG_137.
- AMP-Lysine + H2O ⇌ AMP + hydrogen ion + L-Lysine in the extracellular. purine nucleoside phosphoramidase AMP-Lysine, no gene assigned.
- AMP-morpholidate + H2O ⇌ AMP + 2 hydrogen ion + morpholine in the extracellular. purine nucleoside phosphoramidase AMP-morpholidate, no gene assigned.
- AMP-NH2 + H2O ⇌ AMP + 2 hydrogen ion + ammonia in the extracellular. purine nucleoside phosphoramidase AMP-NH2, no gene assigned.
- GMP-lysine + H2O ⇌ GMP + hydrogen ion + L-Lysine in the extracellular. purine nucleoside phosphoramidase GMP-Lysine, no gene assigned.
- GMP-morpholidate + H2O ⇌ GMP + 2 hydrogen ion + morpholine in the extracellular. purine nucleoside phosphoramidase GMP-morpholidate, no gene assigned.
- H2O + methyl oleate ⇌ methanol + hydrogen ion + octadecenoate (n-C18:1) in the extracellular. Triacylglycerol lipase (methyl_ocdcea) (MG_310), encoded by MG_310.
- H2O + methyl oleate ⇌ methanol + hydrogen ion + octadecenoate (n-C18:1) in the extracellular. Triacylglycerol lipase (methyl_ocdcea) (MG_327), encoded by MG_327.
- H2O + methyl oleate ⇌ methanol + hydrogen ion + octadecenoate (n-C18:1) in the extracellular. Triacylglycerol lipase (methyl_ocdcea) (MG_344), encoded by MG_344.
- 3 H2O + trilaurin ⇌ 3 Dodecanoate (n-C12:0) + glycerol + 3 hydrogen ion in the extracellular. Triacylglycerol lipase (trilaurin) (MG_310), encoded by MG_310.
- 3 H2O + trilaurin ⇌ 3 Dodecanoate (n-C12:0) + glycerol + 3 hydrogen ion in the extracellular. Triacylglycerol lipase (trilaurin) (MG_327), encoded by MG_327.
- 3 H2O + trilaurin ⇌ 3 Dodecanoate (n-C12:0) + glycerol + 3 hydrogen ion in the extracellular. Triacylglycerol lipase (trilaurin) (MG_344), encoded by MG_344.
- dibutyrin + 2 H2O ⇌ 2 butyric acid, butanoic acid + glycerol in the extracellular. Triacylglycerol lipase (dibutyrin) (MG_310), encoded by MG_310.
- dibutyrin + 2 H2O ⇌ 2 butyric acid, butanoic acid + glycerol in the extracellular. Triacylglycerol lipase (dibutyrin) (MG_327), encoded by MG_327.
- dibutyrin + 2 H2O ⇌ 2 butyric acid, butanoic acid + glycerol in the extracellular. Triacylglycerol lipase (dibutyrin) (MG_344), encoded by MG_344.
- H2O + 1-monobutyrin ⇌ butyric acid, butanoic acid + glycerol in the extracellular. Triacylglycerol lipase (1-monobutyrin) (MG_310), encoded by MG_310.
- H2O + 1-monobutyrin ⇌ butyric acid, butanoic acid + glycerol in the extracellular. Triacylglycerol lipase (1-monobutyrin) (MG_327), encoded by MG_327.
- H2O + 1-monobutyrin ⇌ butyric acid, butanoic acid + glycerol in the extracellular. Triacylglycerol lipase (1-monobutyrin) (MG_344), encoded by MG_344.
- 3 H2O + tributyrin; 1,3-Di(butanoyloxy)propan-2-yl butanoate; butyrin ⇌ 3 butyric acid, butanoic acid + glycerol in the extracellular. Triacylglycerol lipase (tributyrin) (MG_310), encoded by MG_310.
- 3 H2O + tributyrin; 1,3-Di(butanoyloxy)propan-2-yl butanoate; butyrin ⇌ 3 butyric acid, butanoic acid + glycerol in the extracellular. Triacylglycerol lipase (tributyrin) (MG_327), encoded by MG_327.
- 3 H2O + tributyrin; 1,3-Di(butanoyloxy)propan-2-yl butanoate; butyrin ⇌ 3 butyric acid, butanoic acid + glycerol in the extracellular. Triacylglycerol lipase (tributyrin) (MG_344), encoded by MG_344.
- 3 H2O + trimyristin; 1,3-Di(tetradecanoyloxy)propan-2-yl tetradecanoate; glyceryl trimyristate ⇌ glycerol + 3 hydrogen ion + 3 tetradecanoate (n-C14:0) in the extracellular. Triacylglycerol lipase (trimyristin) (MG_310), encoded by MG_310.
- 3 H2O + trimyristin; 1,3-Di(tetradecanoyloxy)propan-2-yl tetradecanoate; glyceryl trimyristate ⇌ glycerol + 3 hydrogen ion + 3 tetradecanoate (n-C14:0) in the extracellular. Triacylglycerol lipase (trimyristin) (MG_327), encoded by MG_327.
- 3 H2O + trimyristin; 1,3-Di(tetradecanoyloxy)propan-2-yl tetradecanoate; glyceryl trimyristate ⇌ glycerol + 3 hydrogen ion + 3 tetradecanoate (n-C14:0) in the extracellular. Triacylglycerol lipase (trimyristin) (MG_344), encoded by MG_344.
- 3 H2O + triolein ⇌ glycerol + 3 hydrogen ion + 3 octadecenoate (n-C18:1) in the extracellular. Triacylglycerol lipase (triolein) (MG_310), encoded by MG_310.
- 3 H2O + triolein ⇌ glycerol + 3 hydrogen ion + 3 octadecenoate (n-C18:1) in the extracellular. Triacylglycerol lipase (triolein) (MG_327), encoded by MG_327.
- 3 H2O + triolein ⇌ glycerol + 3 hydrogen ion + 3 octadecenoate (n-C18:1) in the extracellular. Triacylglycerol lipase (triolein) (MG_344), encoded by MG_344.
- 3 H2O + tripalmitin; 1,2,3-Trihexadecanoylglycerol; Glyceryl Tripalmitate; Glycerol Tripalmitate ⇌ glycerol + 3 hydrogen ion + 3 Hexadecanoate (n-C16:0) in the extracellular. Triacylglycerol lipase (tripalmitin) (MG_310), encoded by MG_310.
- 3 H2O + tripalmitin; 1,2,3-Trihexadecanoylglycerol; Glyceryl Tripalmitate; Glycerol Tripalmitate ⇌ glycerol + 3 hydrogen ion + 3 Hexadecanoate (n-C16:0) in the extracellular. Triacylglycerol lipase (tripalmitin) (MG_310), encoded by MG_327.
- 3 H2O + tripalmitin; 1,2,3-Trihexadecanoylglycerol; Glyceryl Tripalmitate; Glycerol Tripalmitate ⇌ glycerol + 3 hydrogen ion + 3 Hexadecanoate (n-C16:0) in the extracellular. Triacylglycerol lipase (tripalmitin) (MG_344), encoded by MG_344.
- 3 H2O + Tristearin ⇌ glycerol + 3 hydrogen ion + 3 octadecanoate (n-C18:0) in the extracellular. Triacylglycerol lipase (octadecanoate) (MG_310), encoded by MG_310.
- 3 H2O + Tristearin ⇌ glycerol + 3 hydrogen ion + 3 octadecanoate (n-C18:0) in the extracellular. Triacylglycerol lipase (octadecanoate) (MG_327), encoded by MG_327.
- 3 H2O + Tristearin ⇌ glycerol + 3 hydrogen ion + 3 octadecanoate (n-C18:0) in the extracellular. Triacylglycerol lipase (octadecanoate) (MG_344), encoded by MG_344.
- 3 H2O + triacylglycerol of {Hexadecenoate acid} ⇌ glycerol + 3 hydrogen ion + 3 Hexadecenoate (n-C16:1) in the extracellular. Triacylglycerol lipase (tri_hdcea_in) (MG_310), encoded by MG_310.
- 3 H2O + triacylglycerol of {Hexadecenoate acid} ⇌ glycerol + 3 hydrogen ion + 3 Hexadecenoate (n-C16:1) in the extracellular. Triacylglycerol lipase (tri_hdcea_in) (MG_327), encoded by MG_327.
- 3 H2O + triacylglycerol of {Hexadecenoate acid} ⇌ glycerol + 3 hydrogen ion + 3 Hexadecenoate (n-C16:1) in the extracellular. Triacylglycerol lipase (tri_hdcea_in) (MG_344), encoded by MG_344.
- 3 H2O + triacylglycerol of {tetradecenoic acid} ⇌ glycerol + hydrogen ion + 3 tetradecenoate (n-C14:1) in the extracellular. Triacylglycerol lipase (tri_ttdcea_in) (MG_310), encoded by MG_310.
- 3 H2O + triacylglycerol of {tetradecenoic acid} ⇌ glycerol + hydrogen ion + 3 tetradecenoate (n-C14:1) in the extracellular. Triacylglycerol lipase (tri_ttdcea_in) (MG_327), encoded by MG_327.
- 3 H2O + triacylglycerol of {tetradecenoic acid} ⇌ glycerol + hydrogen ion + 3 tetradecenoate (n-C14:1) in the extracellular. Triacylglycerol lipase (tri_ttdcea_in) (MG_344), encoded by MG_344.
- H2O + Tween 80; Polyoxyethylene (20) sorbitan monooleate; polysorbate 80 ⇌ hydrogen ion + octadecenoate (n-C18:1) + Polyoxyethylene (20) sorbitan in the extracellular. Triacylglycerol lipase (Tween 80) (MG_310), encoded by MG_310.
- H2O + Tween 80; Polyoxyethylene (20) sorbitan monooleate; polysorbate 80 ⇌ hydrogen ion + octadecenoate (n-C18:1) + Polyoxyethylene (20) sorbitan in the extracellular. Triacylglycerol lipase (Tween 80) (MG_327), encoded by MG_327.
- H2O + Tween 80; Polyoxyethylene (20) sorbitan monooleate; polysorbate 80 ⇌ hydrogen ion + octadecenoate (n-C18:1) + Polyoxyethylene (20) sorbitan in the extracellular. Triacylglycerol lipase (Tween 80) (MG_344), encoded by MG_344.
- Molybdate ⇌ molybdenum ion + 2 oxygen in the cytosol. Molybdenum reductase, no gene assigned.
- ATP + nicotinamide adenine dinucleotide, oxidized ⇌ ADP + nicotinamide adenine dinucleotide phosphate, oxidized in the cytosol. NAD kinase, encoded by MG_128.
- D-Glucose 1-phosphate ⇌ D-Glucose 6-phosphate in the cytosol. phosphoglucomutase, encoded by MG_053.
- D-Ribulose 5-phosphate ⇌ D-Xylulose 5-phosphate in the cytosol. ribulose 5-phosphate 3-epimerase, encoded by MG_112.
- D-Ribulose 5-phosphate ⇌ alpha-D-Ribose 5-phosphate in the cytosol. ribose-5-phosphate isomerase, encoded by MG_396.
- 5-carboxymethylaminomethyl-2-thiouridine monophosphate + H2O ⇌ 5-carboxymethylaminomethyl-2-thiouridine + phosphate in the cytosol. 5'-nucleotidase (cmnm5s2UMP), no gene assigned.
- 2'-O-methylguanosine monophosphate + H2O ⇌ 2'-O-methylguanosine + phosphate in the cytosol. 5'-nucleotidase (GmMP), no gene assigned.
- H2O + lysidine monophosphate ⇌ lysidine + phosphate in the cytosol. 5'-nucleotidase (k2CMP), no gene assigned.
- H2O + 1-methylguanosine monophosphate ⇌ 1-methylguanosine + phosphate in the cytosol. 5'-nucleotidase (m1GMP), no gene assigned.
- H2O + N(2)-methylguanosine monophosphate ⇌ N(2)-methylguanosine + phosphate in the cytosol. 5'-nucleotidase (m2GMP), no gene assigned.
- H2O + N6,N6-dimethyladenosine monophosphate ⇌ N6,N6-dimethyladenosine + phosphate in the cytosol. 5'-nucleotidase (m62AMP), no gene assigned.
- H2O + 7-methylguanosine monophosphate ⇌ 7-methylguanosine + phosphate in the cytosol. 5'-nucleotidase (m7GMP), no gene assigned.
- H2O + pseudouridine monophoshate ⇌ phosphate + pseudouridine in the cytosol. 5'-nucleotidase (PSIURIMP), no gene assigned.
- H2O + 4-thiouridine monophosphate ⇌ phosphate + 4-thiouridine in the cytosol. 5'-nucleotidase (s4UMP), no gene assigned.
- H2O + 2'-O-methyluridine monophosphate ⇌ phosphate + 2'-O-methyluridine in the cytosol. 5'-nucleotidase (UmMP), no gene assigned.
- H2O + sn-glycerol-1-phosphate ⇌ glycerol + phosphate in the cytosol. sugar phosphatase (sn-glycerol-1-phosphate), encoded by MG_265.

Genes: MG_271, MG_272, MG_273, MG_274, MG_357, MG_171, MG_276, MG_052, MG_330, MG_434, MG_050, MG_049, MG_107, MG_228, MG_407, MG_023, MG_013, MG_342, MG_063, MG_245, MG_118, MG_453, MG_301, MG_137, MG_038, MG_394, MG_430, MG_039, MG_458, MG_310, MG_327, MG_344, MG_270, MG_047, MG_383, MG_128, MG_240, MG_275, MG_229, MG_231, MG_230, MG_051, MG_215, MG_111, MG_300, MG_053, MG_368, MG_037, MG_351, MG_058, MG_299, MG_216, MG_278, MG_145, MG_112, MG_396, MG_009, MG_034, MG_227, MG_066, MG_006, MG_431, MG_102, MG_382, MG_030, MG_265